kegg_model (ArnaudBelcour/kegg2bipartitegraph): Menaquinone biosynthesis, chorismate (+ polyprenyl-PP) => menaquinol
Organism: an organism or community that the file does not name
9 reactions and 14 genes.

reaction | equation | compartment | EC | gene rule | PMID
R04031: (1R,6R)-6-hydroxy-2-succinylcyclohexa-2,4-diene-1-carboxylate hydrolyase (2-succinylbenzoate-forming) | 2-Succinylbenzoate + H2O → (1R,6R)-6-Hydroxy-2-succinylcyclohexa-2,4-diene-1-carboxylate | cytosol | - | K02549 or K14759 | -
R01717: chorismate hydroxymutase | Chorismate → Isochorismate | cytosol | - | K01851 or K02361 or K02552 or K14759 | -
R08165: 2-succinyl-5-enolpyruvyl-6-hydroxy-3-cyclohexene-1-carboxylate synthase | Isochorismate + 2-Oxoglutarate → 2-Succinyl-5-enolpyruvyl-6-hydroxy-3-cyclohexene-1-carboxylate + CO2 | cytosol | - | K02551 or K14759 | -
R08166: 2-succinyl-6-hydroxy-2,4-cyclohexadiene-1-carboxylate synthase | 2-Succinyl-5-enolpyruvyl-6-hydroxy-3-cyclohexene-1-carboxylate → (1R,6R)-6-Hydroxy-2-succinylcyclohexa-2,4-diene-1-carboxylate + Pyruvate | cytosol | - | K08680 or K14759 | -
R04030: O-succinylbenzoate:CoA ligase (AMP-forming) | ATP + 2-Succinylbenzoate + CoA → AMP + Diphosphate + 2-Succinylbenzoyl-CoA | cytosol | - | K01911 or K14760 | -
R07263: 4-(2-carboxyphenyl)-4-oxobutanoyl-CoA dehydratase (cyclizing) | 2-Succinylbenzoyl-CoA → 1,4-Dihydroxy-2-naphthoyl-CoA + H2O | cytosol | - | K01661 | -
R07262: 1,4-dihydroxy-2-naphthoyl-CoA hydrolase | 1,4-Dihydroxy-2-naphthoyl-CoA + H2O → 1,4-Dihydroxy-2-naphthoate + CoA | cytosol | - | K12073 or K19222 | -
R10757: all-trans-polyprenyl-diphosphate:1,4-dihydroxy-2-naphthoate polyprenyltransferase | all-trans-Polyprenyl diphosphate + 1,4-Dihydroxy-2-naphthoate → Demethylmenaquinol + Diphosphate + CO2 | cytosol | - | K02548 | -
R09736: S-adenosyl-L-methione:demethylmenaquinol methyltransferase | Demethylmenaquinol + S-Adenosyl-L-methionine → Menaquinol + S-Adenosyl-L-homocysteine | cytosol | - | K03183 | -